Transport, Outer Membrane in Escherichia coli (genome 562.46724)
Subsystem of BiGGr 562_46724, a genome-scale metabolic model of Escherichia coli (genome 562.46724). It holds 39 reactions and 21 genes.
The model file names no subsystems; reactions are grouped by the subsystem or pathway that their identifiers have in BiGG, VMH, KEGG or MetaCyc, so a group may be only a fragment of its pathway.

1. Guanine transport via diffusion (extracellular to periplasm) (GUAtex)
   guanine [extracellular space] ⇌ guanine [periplasm]
   Genes: DOCAPOMN_04125

2. inosine transport via diffusion (extracellular to periplasm) (INStex)
   inosine [extracellular space] ⇌ inosine [periplasm]
   Genes: DOCAPOMN_04125

3. maltoseMaltotriose transport via diffusion (extracellular to periplasm) irreversible (MALTtexi)
   maltose [extracellular space] → maltose [periplasm]
   Genes: DOCAPOMN_05043

4. deoxyuridine transport via diffusion (extracellular to periplasm) (DURItex)
   2'-deoxyuridine [extracellular space] ⇌ 2'-deoxyuridine [periplasm]
   Genes: DOCAPOMN_04125

5. aerobactin secretion (to extracellular) (ARBTNtex)
   aerobactinate(3-) [periplasm] + hydron [periplasm] → aerobactinate(3-) [extracellular space] + hydron [cytosol]

6. uridine transport via diffusion (extracellular to periplasm) (URItex)
   uridine [extracellular space] ⇌ uridine [periplasm]
   Genes: DOCAPOMN_04125

7. protoheme transport irreversible out via diffusion (periplasm to extracellular) (PHEMEtiex)
   ferroheme b(2-) [periplasm] → ferroheme b(2-) [extracellular space]

8. Fatty acid (dodecanoate) transport via facilitated irreversible diffusion (extracellular to periplasm) (DDCAtexi)
   dodecanoate [extracellular space] → dodecanoate [periplasm]
   Genes: DOCAPOMN_01490

9. Tetradecanoate transport via facilitated irreversible diffusion (extracellular to periplasm) (TTDCAtexi)
   tetradecanoate [extracellular space] → tetradecanoate [periplasm]
   Genes: DOCAPOMN_01490

10. Hexadecanoate transport via facilitated irreversible diffusion (extracellular to periplasm) (HDCAtexi)
   hexadecanoate [extracellular space] → hexadecanoate [periplasm]
   Genes: DOCAPOMN_01490

11. Octadecanoate transport via facilitated irreversible diffusion (extracellular to periplasm) (OCDCAtexi)
   octadecanoate [extracellular space] → octadecanoate [periplasm]
   Genes: DOCAPOMN_01490

12. Octadecenoate (n-C18:1) transport via facilitated irreversible diffusion (extracellular to periplasm) (OCDCEAtexi)
   oleate [extracellular space] → oleate [periplasm]
   Genes: DOCAPOMN_01490

13. adenosine transport via diffusion (extracellular to periplasm) (ADNtex)
   adenosine [extracellular space] ⇌ adenosine [periplasm]
   Genes: DOCAPOMN_04125

14. deoxyadenosine transport via diffusion (extracellular to periplasm) (DADNtex)
   2'-deoxyadenosine [extracellular space] ⇌ 2'-deoxyadenosine [periplasm]
   Genes: DOCAPOMN_04125

15. deoxycytidine transport via diffusion (extracellular to periplasm) (DCYTtex)
   2'-deoxycytidine [extracellular space] ⇌ 2'-deoxycytidine [periplasm]
   Genes: DOCAPOMN_04125

16. N-acetylneuraminate transport via diffusion (extracellular to periplasm) (ACNAMtex)
   N-acetyl-beta-neuraminate [extracellular space] ⇌ N-acetyl-beta-neuraminate [periplasm]
   Genes: DOCAPOMN_04766 or DOCAPOMN_03565 or DOCAPOMN_01613

17. copper transport out via proton antiport (CUt3)
   copper(1+) [cytosol] + hydron [extracellular space] → copper(1+) [extracellular space] + hydron [cytosol]
   Genes: DOCAPOMN_03978 and DOCAPOMN_03976 and DOCAPOMN_03977 and DOCAPOMN_03975

18. Tetradecenoate transport via facilitated irreversible diffusion (extracellular to periplasm) (TTDCEAtexi)
   myristoleate [extracellular space] → myristoleate [periplasm]
   Genes: DOCAPOMN_01490

19. Hexadecenoate transport via facilitated irreversible diffusion (extracellular to periplasm) (HDCEAtexi)
   palmitoleate [extracellular space] → palmitoleate [periplasm]
   Genes: DOCAPOMN_01490

20. myo-inositol phosphate transport via diffusion (extracellular to periplasm) (MINOHPtexi)
   myo-inositol hexakisphosphate(12-) [extracellular space] → myo-inositol hexakisphosphate(12-) [periplasm]

21. Chloramphenicol transport via TolC system (CMtpp)
   chloramphenicol [periplasm] + hydron [periplasm] → chloramphenicol [extracellular space] + hydron [cytosol]
   Genes: (DOCAPOMN_04073 and DOCAPOMN_00776 and DOCAPOMN_01378) or (DOCAPOMN_04073 and DOCAPOMN_00776 and DOCAPOMN_04074)

22. Minocycline transport via TolC system (MINCYCtpp)
   hydron [periplasm] + minocycline zwitterion [periplasm] → hydron [cytosol] + minocycline zwitterion [extracellular space]
   Genes: (DOCAPOMN_04073 and DOCAPOMN_00776 and DOCAPOMN_01378) or (DOCAPOMN_04073 and DOCAPOMN_00776 and DOCAPOMN_04074)

23. Doxorubicin transport via TolC system (DOXRBCNtpp)
   doxorubicin [periplasm] + hydron [periplasm] → doxorubicin [extracellular space] + hydron [cytosol]
   Genes: (DOCAPOMN_04073 and DOCAPOMN_00776 and DOCAPOMN_04074) or (DOCAPOMN_04073 and DOCAPOMN_00776 and DOCAPOMN_01378)

24. Tetracycline transport via TolC system (TTRCYCtpp)
   hydron [periplasm] + tetracycline zwitterion [periplasm] → hydron [cytosol] + tetracycline zwitterion [extracellular space]
   Genes: (DOCAPOMN_04073 and DOCAPOMN_00776 and DOCAPOMN_01378) or (DOCAPOMN_04073 and DOCAPOMN_00776 and DOCAPOMN_04074)

25. Methane Transport(extracellular via diffusion) (CH4tex)
   methane [extracellular space] ⇌ methane [periplasm]

26. 2,3-dihydroxypropane 1-sulfonate transport via diffusion (DHPStex)
   3-sulfopropanediol(1-) [extracellular space] ⇌ 3-sulfopropanediol(1-) [periplasm]
   Genes: DOCAPOMN_05224

27. 2-Deoxy-D-glucose transport via diffusion (extracellular) (2DGLCtex)
   2-deoxy-D-glucopyranose [extracellular space] ⇌ 2-deoxy-D-glucopyranose [periplasm]
   Genes: DOCAPOMN_02807 or DOCAPOMN_04353 or DOCAPOMN_01613 or DOCAPOMN_03565

28. sulphoquinovose transport via diffusion (SQtex)
   6-sulfo-alpha-D-quinovose(1-) [extracellular space] ⇌ 6-sulfo-alpha-D-quinovose(1-) [periplasm]
   Genes: DOCAPOMN_05224

29. Cob(1)alamin transport via ton system (extermal) (CBL1tonex)
   cob(I)alamin(1-) [extracellular space] + hydron [periplasm] → cob(I)alamin(1-) [periplasm] + hydron [cytosol]
   Genes: DOCAPOMN_02973 and DOCAPOMN_00808 and DOCAPOMN_00807 and DOCAPOMN_05120

30. Cobinamide transport via ton system (extermal) (CBItonex)
   cobinamide [extracellular space] + hydron [periplasm] → cobinamide [periplasm] + hydron [cytosol]
   Genes: DOCAPOMN_02973 and DOCAPOMN_00808 and DOCAPOMN_00807 and DOCAPOMN_05120

31. Ai2 transport, outer membrane (AI2tex)
   (2R,4S)-2-methyltetrahydrofuran-2,3,3,4-tetrol [extracellular space] ⇌ (2R,4S)-2-methyltetrahydrofuran-2,3,3,4-tetrol [periplasm]
   Genes: DOCAPOMN_01613 or DOCAPOMN_03565 or DOCAPOMN_04353 or DOCAPOMN_02807

32. cesium transport via diffusion (CS1tex)
   caesium(1+) [extracellular space] ⇌ caesium(1+) [periplasm]
   Genes: DOCAPOMN_03565 or DOCAPOMN_01613 or DOCAPOMN_04353 or DOCAPOMN_02807

33. Adenosylcobalimin transport via ton system (extermal) (ADOCBLtonex)
   cobamamide [extracellular space] + hydron [periplasm] → cobamamide [periplasm] + hydron [cytosol]
   Genes: DOCAPOMN_02973 and DOCAPOMN_00808 and DOCAPOMN_00807 and DOCAPOMN_05120

34. methylphosphonic acid transport via diffusion (extracellular to periplasm) (MEPNtex)
   methylphosphonate(1-) [extracellular space] ⇌ methylphosphonate(1-) [periplasm]
   Genes: DOCAPOMN_03565 or DOCAPOMN_04353 or DOCAPOMN_01613 or DOCAPOMN_02807

35. p-aminobenzoyl glutamate transport via diffusion (extracellular to periplasm) (4ABZGLUtex)
   N-(4-aminobenzoyl)-L-glutamate [extracellular space] ⇌ N-(4-aminobenzoyl)-L-glutamate [periplasm]
   Genes: DOCAPOMN_04353 or DOCAPOMN_02807 or DOCAPOMN_01613 or DOCAPOMN_03565

36. Novobiocin transport via TolC system (NOVBCNtpp)
   hydron [periplasm] + novobiocin [periplasm] → hydron [cytosol] + novobiocin [extracellular space]
   Genes: (DOCAPOMN_04073 and DOCAPOMN_00776 and DOCAPOMN_01378) or (DOCAPOMN_04073 and DOCAPOMN_00776 and DOCAPOMN_04074)

37. Novobiocin transport via diffusion (extracellular to periplasm) (NOVBCNtex)
   novobiocin [extracellular space] ⇌ novobiocin [periplasm]
   Genes: none (spontaneous)

38. Rifampin transport via TolC system (RFAMPtpp)
   hydron [periplasm] + rifampicin [periplasm] → hydron [cytosol] + rifampicin [extracellular space]
   Genes: (DOCAPOMN_04073 and DOCAPOMN_00776 and DOCAPOMN_04074) or (DOCAPOMN_04073 and DOCAPOMN_00776 and DOCAPOMN_01378)

39. Rifampin transport via diffusion (extracellular to periplasm) (RFAMPtex)
   rifampicin [extracellular space] ⇌ rifampicin [periplasm]
   Genes: none (spontaneous)